One subsystem of P3_C4 (Mvgnu/glyclact), a genome-scale metabolic model of an organism or community that the file does not name: 10 reactions and 3 genes.
The model file names no subsystems; reactions are grouped by the subsystem or pathway that their identifiers have in BiGG, VMH, KEGG or MetaCyc, so a group may be only a fragment of its pathway.

- H+ + 2 Nicotinamide adenine dinucleotide phosphate - reduced + 2 4 6 Trinitrotoluene → 4 Hydroxylamino 2 6 dinitrotoluene + H2O + 2 Nicotinamide adenine dinucleotide phosphate in the cytosol. TNT nitroreductase 4 Hydroxylamino 2 6 dinitrotoluene, encoded by ACBEEBDG_00295 or ACBEEBDG_06388 or ACBEEBDG_07484.
- 4 Hydroxylamino 2 6 dinitrotoluene + 2 4 6 trinitrotoluene Meisenheimer dihydride complex → N N bis 3 5 dinitrotolyl amine + H2O + Nitrite in the cytosol. 2 4 6 dinitrotoluene meisenheimer dihydrideTNT derived hydroxylamines condensation, spontaneous (no gene).
- N N bis 3 5 dinitrotolyl amine [cytosol] + H+ [periplasm] → N N bis 3 5 dinitrotolyl amine [extracellular space] + H+ [cytosol]. N N bis 3 5 dinitrotolyl  amine extrusion pump, no gene assigned.
- H+ + 2 Nicotinamide adenine dinucleotide - reduced + 2 4 6 Trinitrotoluene → 4 Hydroxylamino 2 6 dinitrotoluene + H2O + 2 Nicotinamide adenine dinucleotide in the cytosol. TNT nitroreductase 4 Hydroxylamino 2 6 dinitrotoluene, encoded by ACBEEBDG_06388.
- H+ + 2 Nicotinamide adenine dinucleotide phosphate - reduced + 2 4 6 Trinitrotoluene → 2 Hydroxylamino 4 6 dinitrotoluene + H2O + 2 Nicotinamide adenine dinucleotide phosphate in the cytosol. TNT nitroreductase 2 Hydroxylamino 4 6 dinitrotoluene, encoded by ACBEEBDG_00295 or ACBEEBDG_06388 or ACBEEBDG_07484.
- 2 Hydroxylamino 4 6 dinitrotoluene + 2 4 6 trinitrotoluene Meisenheimer dihydride complex → N 2 methyl 3 5 dinitrophenyl 4 methyl 3 5 dinitroaniline + H2O + Nitrite in the cytosol. 2 4 6 dinitrotoluene meisenheimer dihydrideTNT derived hydroxylamines condensation, spontaneous (no gene).
- N 2 methyl 3 5 dinitrophenyl 4 methyl 3 5 dinitroaniline [cytosol] + H+ [periplasm] → N 2 methyl 3 5 dinitrophenyl 4 methyl 3 5 dinitroaniline [extracellular space] + H+ [cytosol]. N  2 methyl 3 5 dinitrophenyl  4 methyl 3 5 dinitroaniline extrusion pump, no gene assigned.
- H+ + 2 Nicotinamide adenine dinucleotide - reduced + 2 4 6 Trinitrotoluene → 2 Hydroxylamino 4 6 dinitrotoluene + H2O + 2 Nicotinamide adenine dinucleotide in the cytosol. TNT nitroreductase 2 Hydroxylamino 4 6 dinitrotoluene, encoded by ACBEEBDG_06388.
- H+ + Nicotinamide adenine dinucleotide phosphate - reduced + 2 2 4 6 Trinitrotoluene → Nicotinamide adenine dinucleotide phosphate + 2 2 4 6 Trinitrotoluene Meisenheimer monohydride complex in the cytosol. TNT nitroreductase Meisenheimer monohydride complex forming, encoded by ACBEEBDG_06388.
- H+ + Nicotinamide adenine dinucleotide phosphate - reduced + 2 2 4 6 Trinitrotoluene Meisenheimer monohydride complex → Nicotinamide adenine dinucleotide phosphate + 2 2 4 6 trinitrotoluene Meisenheimer dihydride complex in the cytosol. TNT nitroreductase Meisenheimer dihydride complex forming, encoded by ACBEEBDG_06388.

Subsystem: Xenobiotic tolerance